AGORA2 Escherichia coli 4 1 47FAA: CoA synthesis
Organism: Escherichia coli 4 1 47FAA
12 reactions and 10 genes.

1. 3-methyl-2-oxobutanoate hydroxymethyltransferase, EC 2.1.2.11
   3-methyl-2-oxobutanoate + H2O + 5,10-Methylenetetrahydrofolate -> 2-Dehydropantoate + 5,6,7,8-Tetrahydrofolate  (cytosol)
   Genes: 1127356.4.2927.peg

2. 2-dehydropantoate 2-reductase, EC 1.1.1.169
   2-Dehydropantoate + H+ + NADPH -> NADP+ + (R)-Pantoate  (cytosol)
   Genes: 1127356.4.208.peg

3. pantothenate synthase, EC 6.3.2.1
   beta-alanine + ATP + (R)-Pantoate -> AMP + H+ + (R)-Pantothenate + Diphosphate  (cytosol)
   Genes: 1127356.4.2926.peg

4. Pantothenate Kinase, EC 2.7.1.33
   ATP + (R)-Pantothenate -> D-4-Phosphopantothenate + ADP + H+  (cytosol)
   Genes: 1127356.4.5358_7.peg

5. Phosphopantothenate-Cysteine Ligase, EC 6.3.2.-, 6.3.2.5
   D-4-Phosphopantothenate + ATP + L-cysteine -> N-((R)-4-Phosphopantothenoyl)-L-cysteine + AMP + H+ + Diphosphate  (cytosol)
   Genes: HMPREF0986_04254

6. Phosphopantothenoylcysteine Decarboxylase, EC 4.1.1.36
   N-((R)-4-Phosphopantothenoyl)-L-cysteine + H+ -> CO2 + Pantetheine 4-phosphate  (cytosol)
   Genes: 1127356.4.4399.peg

7. Phosphopantetheine Adenylyltransferase (Ec 2.7.7.3)
   ATP + H+ + Pantetheine 4-phosphate -> Dephospho-CoA + Diphosphate  (cytosol)
   Genes: 1127356.4.4394_15.peg

8. Dephospho Coenzyme A Kinase, EC 2.7.1.24
   ATP + Dephospho-CoA -> ADP + CoA + H+  (cytosol)
   Genes: 1127356.4.2895_12.peg

9. ATP:Pantothenate 4-Phosphotransferase, EC 2.7.1.33
   ATP + pantetheine <-> ADP + H+ + Pantetheine 4-phosphate  (cytosol)
   Genes: 1127356.4.5358_7.peg

10. (R)-4-Phosphopantothenate:L-Cysteine Ligase Ec:6.3.2.5
   D-4-Phosphopantothenate + CTP + L-cysteine -> N-((R)-4-Phosphopantothenoyl)-L-cysteine + CMP + H+ + Diphosphate  (cytosol)
   Genes: 1127356.4.4399.peg

11. acyl-carrier protein synthase, EC 2.7.8.7
   apoprotein + CoA -> acyl carrier protein + H+ + adenosine 3,5-bismonophosphate(4-)  (cytosol)
   Genes: HMPREF0986_03101

12. [acyl-carrier-protein] phosphodiesterase, EC 3.1.4.14
   acyl carrier protein + H2O -> apoprotein + H+ + Pantetheine 4-phosphate  (cytosol)
   Genes: HMPREF0986_00167